One subsystem of blankName (saracardoso/Metabolic_Models), a genome-scale metabolic model of Homo sapiens: 4034 reactions and 586 genes (part 15 of 21).

2846. Transport of N-Acetyl-L-Asparagine
   N-acetyl-L-asparagine [cytosol] -> N-acetyl-L-asparagine [extracellular] Closed in the default model.

2847. Transport for Beta-Hydroxy-Beta-Methylbutyrate
   beta-hydroxy-beta-methylbutyrate [cytosol] <-> beta-hydroxy-beta-methylbutyrate [extracellular]

2848. Transport of 6-Trans-Leukotriene B4, Active Transport
   6-trans-LTB4 [cytosol] + ATP [cytosol] + H2O [cytosol] -> ADP [cytosol] + H+ [cytosol] + Pi [cytosol] + 6-trans-LTB4 [extracellular]
   Evidence: PMID 7966417

2849. Transport of Cis, Cis-11, 14-Eicosadienoyl Coenzyme A, Active Transport
   ATP [cytosol] + H2O [cytosol] + Cis,Cis-11,14-Eicosadienoic Acid [cytosol] -> ADP [cytosol] + H+ [cytosol] + Pi [cytosol] + Cis,Cis-11,14-Eicosadienoic Acid [extracellular]
   Evidence: PMID 24653705, 9831619, 5555776, 23104810

2850. Transport of Cis, Cis-11, 14-Eicosadienoyl Coenzyme A, Diffusion
   Cis,Cis-11,14-Eicosadienoic Acid [cytosol] -> Cis,Cis-11,14-Eicosadienoic Acid [extracellular] Closed in the default model.

2851. Transport of Androsterone Sulfate
   androsterone sulfate [cytosol] <-> androsterone sulfate [extracellular]
   Evidence: PMID 20649839, 16317684

2852. Transport of 5, 12, 20-Trihete, Active Transport
   5,12,20-TriHETE [cytosol] + ATP [cytosol] + H2O [cytosol] -> ADP [cytosol] + H+ [cytosol] + Pi [cytosol] + 5,12,20-TriHETE [extracellular]
   Evidence: PMID 7966417 Closed in the default model.

2853. Transport of Leukotriene B5, Active Transport
   ATP [cytosol] + H2O [cytosol] + leukotriene B5 [cytosol] -> ADP [cytosol] + H+ [cytosol] + Pi [cytosol] + leukotriene B5 [extracellular]
   Evidence: PMID 7966417

2854. Intracellular Transport of Cortisone
   cortisone [endoplasmic reticulum] -> cortisone [cytosol]
   Evidence: PMID 20649839, 16317684 Closed in the default model.

2855. Extracellular Transport of Cortisone
   cortisone [cytosol] <-> cortisone [extracellular]
   Evidence: PMID 20649839, 16317684

2856. Transport of Dodecanedioic Acid by FATP
   ATP [cytosol] + H2O [cytosol] + Dodecanedioic Acid [cytosol] -> ADP [cytosol] + H+ [cytosol] + Pi [cytosol] + Dodecanedioic Acid [extracellular]
   Evidence: PMID 24653705, 9831619, 5555776, 23104810 Closed in the default model.

2857. Transport of Dodecanedioic Acid by Diffusion
   Dodecanedioic Acid [cytosol] <-> Dodecanedioic Acid [extracellular]

2858. Transport of N-Formimidoyl-L-Glutamate
   N-formimino-L-glutamate [cytosol] -> N-formimino-L-glutamate [extracellular] Closed in the default model.

2859. Transport of Galactitol
   galactitol [cytosol] <-> galactitol [extracellular]

2860. Transport of Glycerol-2-Phosphate
   2 H+ [cytosol] + Glycerol 2-Phosphate [cytosol] -> 2 H+ [extracellular] + Glycerol 2-Phosphate [extracellular] Closed in the default model.

2861. Transport of Hexadecanediocacid by FATP
   ATP [cytosol] + H2O [cytosol] + Hexadecanediocacid [cytosol] -> ADP [cytosol] + H+ [cytosol] + Pi [cytosol] + Hexadecanediocacid [extracellular]
   Evidence: PMID 24653705, 9831619, 5555776, 23104810 Closed in the default model.

2862. Transport of Hexadecanediocacid by Diffusion
   Hexadecanediocacid [cytosol] <-> Hexadecanediocacid [extracellular]
   Evidence: PMID 10331655, 11478366

2863. Transport of Homogentisate
   homogentisate [cytosol] <-> homogentisate [extracellular]

2864. Transport of Homocitrulline
   Homocitrulline [cytosol] <-> Homocitrulline [extracellular]

2865. 3- (3-Hydroxyphenyl)Propionate Transport via Proton Symport, Reversible into Caco 2 Cells
   H+ [extracellular] + 3-(3-Hydroxy-Phenyl)Propionate [extracellular] <-> H+ [cytosol] + 3-(3-Hydroxy-Phenyl)Propionate [cytosol]
   Evidence: PMID 15479001, 12663291, 12739169

2866. Transport of Hexanoate, Peroxisome
   hexanoyl-CoA [peroxisome] -> hexanoyl-CoA [cytosol] Closed in the default model.

2867. MAR00169
   hexanoyl-CoA [cytosol] <-> hexanoyl-CoA [mitochondria]
   Genes: DBI

2868. Transport of Hexanoate, Cytosol
   hexanoyl-CoA [cytosol] <-> hexanoyl-CoA [extracellular]

2869. Transport of W-Carboxy Leukotriene B4, Active Transport
   20-COOH-LTB4 [cytosol] + ATP [cytosol] + H2O [cytosol] -> ADP [cytosol] + H+ [cytosol] + Pi [cytosol] + 20-COOH-LTB4 [extracellular]
   Evidence: PMID 7966417 Closed in the default model.

2870. Transport of W-Hydroxyl Leukotriene B4, Intracellular Transport
   20-OH-LTB4 [endoplasmic reticulum] + ATP [endoplasmic reticulum] + H2O [endoplasmic reticulum] -> 20-OH-LTB4 [cytosol] + ADP [endoplasmic reticulum] + H+ [endoplasmic reticulum] + Pi [endoplasmic reticulum]
   Evidence: PMID 7966417 Closed in the default model.

2871. Transport of W-Hydroxyl Leukotriene B4, Active Transport
   20-OH-LTB4 [cytosol] + ATP [cytosol] + H2O [cytosol] -> ADP [cytosol] + H+ [cytosol] + Pi [cytosol] + 20-OH-LTB4 [extracellular]
   Evidence: PMID 7966417 Closed in the default model.

2872. Transport of L-Pipecolic Acid by Sodium Symport, Extracellular
   Na+ [cytosol] + L-pipecolate [cytosol] <-> Na+ [extracellular] + L-pipecolate [extracellular]
   Evidence: PMID 7464982

2873. Transport of L-Pipecolic Acid by Sodium Symport, Intracellular
   Na+ [cytosol] + L-pipecolate [cytosol] <-> L-pipecolate [peroxisome] + Na+ [peroxisome]
   Evidence: PMID 7464982

2874. Transport of Lathosterol, Energy Dependant
   ATP [cytosol] + H2O [cytosol] + lathosterol [cytosol] -> ADP [cytosol] + H+ [cytosol] + Pi [cytosol] + lathosterol [extracellular] Closed in the default model.

2875. Transport of Lathosterol, Diffusion
   lathosterol [cytosol] <-> lathosterol [extracellular]

2876. Transport of (R)-Mevalonate
   (R)-mevalonate [cytosol] <-> (R)-mevalonate [extracellular]
   Evidence: PMID 3643925

2877. Transport of N- (Omega)-Hydroxyarginine, Diffusion
   N-(omega)-hydroxyarginine [cytosol] -> N-(omega)-hydroxyarginine [extracellular] Closed in the default model.

2878. Transport of Phenylacetate by Diffusion
   phenylacetate [cytosol] <-> phenylacetate [extracellular]

2879. Transport of Erythro-5-Hydroxy-L-Lysinium, Diffusion
   L-hydroxylysine [cytosol] <-> L-hydroxylysine [extracellular]

2880. Transport of O-Phospho-L-Serine, Diffusion
   3-phosphoserine [cytosol] <-> 3-phosphoserine [extracellular]

2881. Transport of L-Saccharopinate, Intracellular
   saccharopine [cytosol] -> saccharopine [mitochondria] Closed in the default model.

2882. Transport of L-Saccharopinate, Extracellular
   saccharopine [cytosol] -> saccharopine [extracellular] Closed in the default model.

2883. Transport of Sebacic Acid by Diffusion
   Sebacicacid [cytosol] <-> Sebacicacid [extracellular]
   Evidence: PMID 20086080, 16829065, 19801636, 10446294

2884. Transport of Suberic Acid by Diffusion
   Suberic Acid [cytosol] <-> Suberic Acid [extracellular]
   Evidence: PMID 20086080, 16829065, 19801636, 10446294

2885. Transport of Cis-5, 8-Tetradecadienoic Acid, Active Transport
   ATP [cytosol] + H2O [cytosol] + Cia-5,8, Tetradecadienoic Acid [cytosol] -> ADP [cytosol] + H+ [cytosol] + Pi [cytosol] + Cia-5,8, Tetradecadienoic Acid [extracellular]
   Evidence: PMID 24653705, 9831619, 5555776, 23104810 Closed in the default model.

2886. Transport of Cis-5, 8-Tetradecadienoic Acid, Diffusion
   Cia-5,8, Tetradecadienoic Acid [cytosol] -> Cia-5,8, Tetradecadienoic Acid [extracellular] Closed in the default model.

2887. Transport of L-Threonate by Active Transport
   ATP [cytosol] + H2O [cytosol] + threonate [cytosol] -> ADP [cytosol] + H+ [cytosol] + Pi [cytosol] + threonate [extracellular]
   Evidence: PMID 10420182 Closed in the default model.

2888. Transport of Urocanate
   urocanate [cytosol] <-> urocanate [extracellular]

2889. Transport of W-Hydroxyl Arachidonic Acid, Intracellular
   10-HETE [endoplasmic reticulum] + ATP [endoplasmic reticulum] + H2O [endoplasmic reticulum] -> 10-HETE [cytosol] + ADP [endoplasmic reticulum] + H+ [endoplasmic reticulum] + Pi [endoplasmic reticulum]
   Evidence: PMID 24653705, 9831619, 5555776, 23104810 Closed in the default model.

2890. Transport of Acetyl Isoleucine, Intracellular
   Acetyl Isoleucine (Chemspider Id: 9964364) [mitochondria] -> Acetyl Isoleucine (Chemspider Id: 9964364) [cytosol] Closed in the default model.

2891. Transport of Acetyl Isoleucine, Extracellular
   Acetyl Isoleucine (Chemspider Id: 9964364) [cytosol] -> Acetyl Isoleucine (Chemspider Id: 9964364) [extracellular] Closed in the default model.

2892. Transport of Acetyl Leucine, Intracellular
   N-Acetylleucine [mitochondria] -> N-Acetylleucine [cytosol] Closed in the default model.

2893. Transport of Acetyl Leucine, Extracellular
   N-Acetylleucine [cytosol] -> N-Acetylleucine [extracellular] Closed in the default model.

2894. Transport of Acetyl Homoserine, Intracellular
   Acetylhomoserine [mitochondria] -> Acetylhomoserine [cytosol] Closed in the default model.

2895. Transport of Acetyl Homoserine, Extracellular
   Acetylhomoserine [cytosol] -> Acetylhomoserine [extracellular] Closed in the default model.

2896. Transport of Phenylacetylglycine, Extracellular
   Phenylacetylglycine_phacgly [cytosol] -> Phenylacetylglycine_phacgly [extracellular] Closed in the default model.

2897. Transport of Estriol
   ATP [cytosol] + estriol [cytosol] + H2O [cytosol] -> ADP [cytosol] + estriol [extracellular] + H+ [cytosol] + Pi [cytosol]
   Evidence: PMID 19489700

2898. P-Cresol Uptake into the Liver
   P-Cresol [extracellular] -> P-Cresol [cytosol]
   Evidence: PMID 21343587 Closed in the default model.

2899. Transport of Trehalose, Reversible
   trehalose [extracellular] -> trehalose [cytosol]
   Evidence: PMID 12065209 Closed in the default model.

2900. Transport of 16Alpha-Hydroxyestrone
   16alpha-hydroxyestrone [cytosol] <-> 16alpha-hydroxyestrone [extracellular]
   Evidence: PMID 24870542

2901. Transport of Maltotetraose, Reversible
   maltotetraose [extracellular] <-> maltotetraose [cytosol]
   Evidence: PMID 24870542

2902. Transport of 6,7-Dihydrobiopterin
   dihydrobiopterin [cytosol] <-> dihydrobiopterin [extracellular]
   Evidence: PMID 24870542

2903. Transport of AlaArgCys, Extracellular
   H+ [extracellular] + Alanyl-Arginyl-Cysteine [extracellular] -> H+ [cytosol] + Alanyl-Arginyl-Cysteine [cytosol]
   Genes: SLC15A1 or SLC15A2 Closed in the default model.

2904. Transport of AlaArgGly, Extracellular
   H+ [extracellular] + Alanyl-Arginyl-Glycine [extracellular] -> H+ [cytosol] + Alanyl-Arginyl-Glycine [cytosol]
   Genes: SLC15A1 or SLC15A2 Closed in the default model.

2905. Transport of AlaAsnLeu, Extracellular
   H+ [extracellular] + Alanyl-Asparaginyl-Leucine [extracellular] -> H+ [cytosol] + Alanyl-Asparaginyl-Leucine [cytosol]
   Genes: SLC15A1 or SLC15A2 Closed in the default model.

2906. Transport of AlaGlyLys, Extracellular
   H+ [extracellular] + Alanyl-Glycyl-Lysine [extracellular] -> H+ [cytosol] + Alanyl-Glycyl-Lysine [cytosol]
   Genes: SLC15A1 or SLC15A2 Closed in the default model.

2907. Transport of AlaHisAla, Extracellular
   H+ [extracellular] + Alanyl-Histidyl-Alanine [extracellular] -> H+ [cytosol] + Alanyl-Histidyl-Alanine [cytosol]
   Genes: SLC15A1 or SLC15A2 Closed in the default model.

2908. Transport of AlaLysThr, Extracellular
   H+ [extracellular] + Alanyl-Lysine-Threonine [extracellular] -> H+ [cytosol] + Alanyl-Lysine-Threonine [cytosol]
   Genes: SLC15A1 or SLC15A2 Closed in the default model.

2909. Transport of ArgAlaAla, Extracellular
   H+ [extracellular] + Arginyl-Alanyl-Alanine [extracellular] -> H+ [cytosol] + Arginyl-Alanyl-Alanine [cytosol]
   Genes: SLC15A1 or SLC15A2 Closed in the default model.

2910. Transport of ArgAlaPhe, Extracellular
   H+ [extracellular] + Arginyl-Alanine-Phenylalanine [extracellular] -> H+ [cytosol] + Arginyl-Alanine-Phenylalanine [cytosol]
   Genes: SLC15A1 or SLC15A2 Closed in the default model.

2911. Transport of ArgAlaThr, Extracellular
   H+ [extracellular] + Arginyl-Alanyl-Threonine [extracellular] -> H+ [cytosol] + Arginyl-Alanyl-Threonine [cytosol]
   Genes: SLC15A1 or SLC15A2 Closed in the default model.

2912. Transport of ArgArg, Extracellular
   H+ [extracellular] + Arginyl-Arginine [extracellular] -> H+ [cytosol] + Arginyl-Arginine [cytosol]
   Genes: SLC15A1 or SLC15A2 Closed in the default model.

2913. Transport of ArgArgLys, Extracellular
   H+ [extracellular] + Arginyl-Arginyl-Lysine [extracellular] -> H+ [cytosol] + Arginyl-Arginyl-Lysine [cytosol]
   Genes: SLC15A1 or SLC15A2 Closed in the default model.

2914. Transport of ArgArgMet, Extracellular
   H+ [extracellular] + Arginyl-Arginyl-Metheonine [extracellular] -> H+ [cytosol] + Arginyl-Arginyl-Metheonine [cytosol]
   Genes: SLC15A1 or SLC15A2 Closed in the default model.

2915. Transport of ArgCysGly, Extracellular
   H+ [extracellular] + Arginyl-Cystinyl-Glycine [extracellular] -> H+ [cytosol] + Arginyl-Cystinyl-Glycine [cytosol]
   Genes: SLC15A1 or SLC15A2 Closed in the default model.

2916. Transport of ArgCysSer, Extracellular
   H+ [extracellular] + Arginyl-Cystinyl-Serine [extracellular] -> H+ [cytosol] + Arginyl-Cystinyl-Serine [cytosol]
   Genes: SLC15A1 or SLC15A2 Closed in the default model.

2917. Transport of ArgGluGlu, Extracellular
   H+ [extracellular] + Arginyl-Glutamyl-Glutamate [extracellular] -> H+ [cytosol] + Arginyl-Glutamyl-Glutamate [cytosol]
   Genes: SLC15A1 or SLC15A2 Closed in the default model.

2918. Transport of ArgGluPro, Extracellular
   H+ [extracellular] + Arginyl-Glutamyl-Proline [extracellular] -> H+ [cytosol] + Arginyl-Glutamyl-Proline [cytosol]
   Genes: SLC15A1 or SLC15A2 Closed in the default model.

2919. Transport of ArgGlyGly, Extracellular
   H+ [extracellular] + Arginyl-Glycyl-Glycine [extracellular] -> H+ [cytosol] + Arginyl-Glycyl-Glycine [cytosol]
   Genes: SLC15A1 or SLC15A2 Closed in the default model.

2920. Transport of ArgHisThr, Extracellular
   H+ [extracellular] + Arginyl-Histidyl-Threonine [extracellular] -> H+ [cytosol] + Arginyl-Histidyl-Threonine [cytosol]
   Genes: SLC15A1 or SLC15A2 Closed in the default model.

2921. Transport of ArgLeuPhe, Extracellular
   H+ [extracellular] + Arginyl-Leucyl-Phenylalanine [extracellular] -> H+ [cytosol] + Arginyl-Leucyl-Phenylalanine [cytosol]
   Genes: SLC15A1 or SLC15A2 Closed in the default model.

2922. Transport of ArgLysAsp, Extracellular
   H+ [extracellular] + Arginyl-Lysyl-Aspartate [extracellular] -> H+ [cytosol] + Arginyl-Lysyl-Aspartate [cytosol]
   Genes: SLC15A1 or SLC15A2 Closed in the default model.

2923. Transport of ArgPheArg, Extracellular
   H+ [extracellular] + Arginyl-Phenylalanine-Arginine [extracellular] -> H+ [cytosol] + Arginyl-Phenylalanine-Arginine [cytosol]
   Genes: SLC15A1 or SLC15A2 Closed in the default model.

2924. Transport of ArgProMet, Extracellular
   H+ [extracellular] + Arginyl-Prolyl-Methionine [extracellular] -> H+ [cytosol] + Arginyl-Prolyl-Methionine [cytosol]
   Genes: SLC15A1 or SLC15A2 Closed in the default model.

2925. Transport of ArgProThr, Extracellular
   H+ [extracellular] + Arginyl-Prolyl-Threonine [extracellular] -> H+ [cytosol] + Arginyl-Prolyl-Threonine [cytosol]
   Genes: SLC15A1 or SLC15A2 Closed in the default model.

2926. Transport of ArgSerSer, Extracellular
   H+ [extracellular] + Arginyl-Seryl-Serine [extracellular] -> H+ [cytosol] + Arginyl-Seryl-Serine [cytosol]
   Genes: SLC15A1 or SLC15A2 Closed in the default model.

2927. Transport of ArgtyrVal, Extracellular
   H+ [extracellular] + Argtyrval [extracellular] -> H+ [cytosol] + Argtyrval [cytosol]
   Genes: SLC15A1 or SLC15A2 Closed in the default model.

2928. Transport of ArgValCys, Extracellular
   H+ [extracellular] + Arginyl-Valyl-Cysteine [extracellular] -> H+ [cytosol] + Arginyl-Valyl-Cysteine [cytosol]
   Genes: SLC15A1 or SLC15A2 Closed in the default model.

2929. Transport of ArgValTrp, Extracellular
   H+ [extracellular] + Arginyl-Valyl-Tryptophan [extracellular] -> H+ [cytosol] + Arginyl-Valyl-Tryptophan [cytosol]
   Genes: SLC15A1 or SLC15A2 Closed in the default model.

2930. Transport of AsnAsnArg, Extracellular
   H+ [extracellular] + Asparaginyl-Asparaginyl-Arginine [extracellular] -> H+ [cytosol] + Asparaginyl-Asparaginyl-Arginine [cytosol]
   Genes: SLC15A1 or SLC15A2 Closed in the default model.

2931. Transport of AsnCysCys, Extracellular
   H+ [extracellular] + Asparaginyl-Cysteinyl-Cysteine [extracellular] -> H+ [cytosol] + Asparaginyl-Cysteinyl-Cysteine [cytosol]
   Genes: SLC15A1 or SLC15A2 Closed in the default model.

2932. Transport of AsnMetPro, Extracellular
   H+ [extracellular] + Asparaginyl-Methionyl-Proline [extracellular] -> H+ [cytosol] + Asparaginyl-Methionyl-Proline [cytosol]
   Genes: SLC15A1 or SLC15A2 Closed in the default model.

2933. Transport of AsnPheAsp, Extracellular
   H+ [extracellular] + Asparaginyl-Phenylalanyl-Aspartate [extracellular] -> H+ [cytosol] + Asparaginyl-Phenylalanyl-Aspartate [cytosol]
   Genes: SLC15A1 or SLC15A2 Closed in the default model.

2934. Transport of AsnPheCys, Extracellular
   H+ [extracellular] + Asparaginyl-Phenylalanyl-Cysteine [extracellular] -> H+ [cytosol] + Asparaginyl-Phenylalanyl-Cysteine [cytosol]
   Genes: SLC15A1 or SLC15A2 Closed in the default model.

2935. Transport of AsntyrGly, Extracellular
   H+ [extracellular] + Asparaginyl-Tyrosyl-Glycine [extracellular] -> H+ [cytosol] + Asparaginyl-Tyrosyl-Glycine [cytosol]
   Genes: SLC15A1 or SLC15A2 Closed in the default model.

2936. Transport of AsntyrPhe, Extracellular
   H+ [extracellular] + Asparaginyl-Tyrosyl-Phenylalanine [extracellular] -> H+ [cytosol] + Asparaginyl-Tyrosyl-Phenylalanine [cytosol]
   Genes: SLC15A1 or SLC15A2 Closed in the default model.

2937. Transport of AsntyrThr, Extracellular
   H+ [extracellular] + Asparaginyl-Tyrosyl-Threonine [extracellular] -> H+ [cytosol] + Asparaginyl-Tyrosyl-Threonine [cytosol]
   Genes: SLC15A1 or SLC15A2 Closed in the default model.

2938. Transport of AspAlaArg, Extracellular
   H+ [extracellular] + Asparaginyl-Alanyl-Arginine [extracellular] -> H+ [cytosol] + Asparaginyl-Alanyl-Arginine [cytosol]
   Genes: SLC15A1 or SLC15A2 Closed in the default model.

2939. Transport of AspAsnGlu, Extracellular
   H+ [extracellular] + Aspartyl-Asparaginyl-Glutamate [extracellular] -> H+ [cytosol] + Aspartyl-Asparaginyl-Glutamate [cytosol]
   Genes: SLC15A1 or SLC15A2 Closed in the default model.

2940. Transport of AspGlu, Extracellular
   H+ [extracellular] + Aspartyl-Glutamate [extracellular] -> H+ [cytosol] + Aspartyl-Glutamate [cytosol]
   Genes: SLC15A1 or SLC15A2 Closed in the default model.

2941. Transport of AspGluPro, Extracellular
   H+ [extracellular] + Aspartyl-Glutamyl-Proline [extracellular] -> H+ [cytosol] + Aspartyl-Glutamyl-Proline [cytosol]
   Genes: SLC15A1 or SLC15A2 Closed in the default model.

2942. Transport of AspGluTrp, Extracellular
   H+ [extracellular] + Aspartyl-Glutamyl-Tryptophan [extracellular] -> H+ [cytosol] + Aspartyl-Glutamyl-Tryptophan [cytosol]
   Genes: SLC15A1 or SLC15A2 Closed in the default model.

2943. Transport of AspHisCys, Extracellular
   H+ [extracellular] + Aspartyl-Histidyl-Cysteine [extracellular] -> H+ [cytosol] + Aspartyl-Histidyl-Cysteine [cytosol]
   Genes: SLC15A1 or SLC15A2 Closed in the default model.

2944. Transport of AspHisPro, Extracellular
   H+ [extracellular] + Aspartyl-Histidyl-Proline [extracellular] -> H+ [cytosol] + Aspartyl-Histidyl-Proline [cytosol]
   Genes: SLC15A1 or SLC15A2 Closed in the default model.

2945. Transport of AspLysGlu, Extracellular
   H+ [extracellular] + Aspartyl-Lysyl-Glutamate [extracellular] -> H+ [cytosol] + Aspartyl-Lysyl-Glutamate [cytosol]
   Genes: SLC15A1 or SLC15A2 Closed in the default model.

2946. Transport of AspLysHis, Extracellular
   H+ [extracellular] + Aspartyl-Lysyl-Histidine [extracellular] -> H+ [cytosol] + Aspartyl-Lysyl-Histidine [cytosol]
   Genes: SLC15A1 or SLC15A2 Closed in the default model.

2947. Transport of AspMetAsp, Extracellular
   H+ [extracellular] + Aspartyl-Methionyl-Aspartate [extracellular] -> H+ [cytosol] + Aspartyl-Methionyl-Aspartate [cytosol]
   Genes: SLC15A1 or SLC15A2 Closed in the default model.

2948. Transport of AspProLys, Extracellular
   H+ [extracellular] + Aspartyl-Prolyl-Lysine [extracellular] -> H+ [cytosol] + Aspartyl-Prolyl-Lysine [cytosol]
   Genes: SLC15A1 or SLC15A2 Closed in the default model.

2949. Transport of AspValAsn, Extracellular
   H+ [extracellular] + Aspartyl-Valyl-Asparagine [extracellular] -> H+ [cytosol] + Aspartyl-Valyl-Asparagine [cytosol]
   Genes: SLC15A1 or SLC15A2 Closed in the default model.

2950. Transport of CysAsnMet, Extracellular
   H+ [extracellular] + Cystyl-Asparaginyl-Methionine [extracellular] -> H+ [cytosol] + Cystyl-Asparaginyl-Methionine [cytosol]
   Genes: SLC15A1 or SLC15A2 Closed in the default model.

2951. Transport of CysAspPhe, Extracellular
   H+ [extracellular] + Cystyl-Aspartyl-Phenylalanine [extracellular] -> H+ [cytosol] + Cystyl-Aspartyl-Phenylalanine [cytosol]
   Genes: SLC15A1 or SLC15A2 Closed in the default model.

2952. Transport of CysCys, Extracellular
   H+ [extracellular] + Cystyl-Cysteine [extracellular] -> H+ [cytosol] + Cystyl-Cysteine [cytosol]
   Genes: SLC15A1 or SLC15A2 Closed in the default model.

2953. Transport of CysGlnMet, Extracellular
   H+ [extracellular] + Cystyl-Glutaminyl-Methionine [extracellular] -> H+ [cytosol] + Cystyl-Glutaminyl-Methionine [cytosol]
   Genes: SLC15A1 or SLC15A2 Closed in the default model.

2954. Transport of CysGluHis, Extracellular
   H+ [extracellular] + Cystyl-Glutamyl-Histidine [extracellular] -> H+ [cytosol] + Cystyl-Glutamyl-Histidine [cytosol]
   Genes: SLC15A1 or SLC15A2 Closed in the default model.

2955. Transport of CysGluTrp, Extracellular
   H+ [extracellular] + Cystyl-Glutamyl-Tryptophan [extracellular] -> H+ [cytosol] + Cystyl-Glutamyl-Tryptophan [cytosol]
   Genes: SLC15A1 or SLC15A2 Closed in the default model.

2956. Transport of CysLeuThr, Extracellular
   H+ [extracellular] + Cystyl-Leucyl-Threonine [extracellular] -> H+ [cytosol] + Cystyl-Leucyl-Threonine [cytosol]
   Genes: SLC15A1 or SLC15A2 Closed in the default model.

2957. Transport of CysSerMet, Extracellular
   H+ [extracellular] + Cystyl-Seryl-Methionine [extracellular] -> H+ [cytosol] + Cystyl-Seryl-Methionine [cytosol]
   Genes: SLC15A1 or SLC15A2 Closed in the default model.

2958. Transport of CystyrAsn, Extracellular
   H+ [extracellular] + Cystyl-Tyrosyl-Asparagine [extracellular] -> H+ [cytosol] + Cystyl-Tyrosyl-Asparagine [cytosol]
   Genes: SLC15A1 or SLC15A2 Closed in the default model.

2959. Transport of GlnAsnGln, Extracellular
   H+ [extracellular] + Glutaminyl-Asparaginyl-Glutamine [extracellular] -> H+ [cytosol] + Glutaminyl-Asparaginyl-Glutamine [cytosol]
   Genes: SLC15A1 or SLC15A2 Closed in the default model.

2960. Transport of GlnHisHis, Extracellular
   H+ [extracellular] + Glutaminyl-Histidyl-Histidine [extracellular] -> H+ [cytosol] + Glutaminyl-Histidyl-Histidine [cytosol]
   Genes: SLC15A1 or SLC15A2 Closed in the default model.

2961. Transport of GlnHisLys, Extracellular
   H+ [extracellular] + Glutaminyl-Histidyl-Lysine [extracellular] -> H+ [cytosol] + Glutaminyl-Histidyl-Lysine [cytosol]
   Genes: SLC15A1 or SLC15A2 Closed in the default model.

2962. Transport of GlnLysLys, Extracellular
   H+ [extracellular] + Glutaminyl-Lysyl-Lysine [extracellular] -> H+ [cytosol] + Glutaminyl-Lysyl-Lysine [cytosol]
   Genes: SLC15A1 or SLC15A2 Closed in the default model.

2963. Transport of GlnLysTrp, Extracellular
   H+ [extracellular] + Glutaminyl-Lysyl-Tryptophan [extracellular] -> H+ [cytosol] + Glutaminyl-Lysyl-Tryptophan [cytosol]
   Genes: SLC15A1 or SLC15A2 Closed in the default model.

2964. Transport of GlnProGlu, Extracellular
   H+ [extracellular] + Glutaminyl-Prolyl-Glutamate [extracellular] -> H+ [cytosol] + Glutaminyl-Prolyl-Glutamate [cytosol]
   Genes: SLC15A1 or SLC15A2 Closed in the default model.

2965. Transport of GlnTrpGlu, Extracellular
   H+ [extracellular] + Glutaminyl-Tryptophanyl-Glutamate [extracellular] -> H+ [cytosol] + Glutaminyl-Tryptophanyl-Glutamate [cytosol]
   Genes: SLC15A1 or SLC15A2 Closed in the default model.

2966. Transport of GlntyrLeu, Extracellular
   H+ [extracellular] + Glutaminyl-Tyrosyl-Leucine [extracellular] -> H+ [cytosol] + Glutaminyl-Tyrosyl-Leucine [cytosol]
   Genes: SLC15A1 or SLC15A2 Closed in the default model.

2967. Transport of GluArgLeu, Extracellular
   H+ [extracellular] + Glutaminyl-Arginyl-Leucine [extracellular] -> H+ [cytosol] + Glutaminyl-Arginyl-Leucine [cytosol]
   Genes: SLC15A1 or SLC15A2 Closed in the default model.

2968. Transport of GluAsnLeu, Extracellular
   H+ [extracellular] + Glutaminyl-Asparaginyl-Leucine [extracellular] -> H+ [cytosol] + Glutaminyl-Asparaginyl-Leucine [cytosol]
   Genes: SLC15A1 or SLC15A2 Closed in the default model.

2969. Transport of GluGlu, Extracellular
   H+ [extracellular] + Glutamyl-Glutamate [extracellular] -> H+ [cytosol] + Glutamyl-Glutamate [cytosol]
   Genes: SLC15A1 or SLC15A2 Closed in the default model.

2970. Transport of GluIleLys, Extracellular
   H+ [extracellular] + Glutamyl-Isoleucyl-Lysine [extracellular] -> H+ [cytosol] + Glutamyl-Isoleucyl-Lysine [cytosol]
   Genes: SLC15A1 or SLC15A2 Closed in the default model.

2971. Transport of GluLeu, Extracellular
   H+ [extracellular] + Glutamyl-Leucine [extracellular] -> H+ [cytosol] + Glutamyl-Leucine [cytosol]
   Genes: SLC15A1 or SLC15A2 Closed in the default model.

2972. Transport of GluMet, Extracellular
   H+ [extracellular] + Glutamyl-Methionine [extracellular] -> H+ [cytosol] + Glutamyl-Methionine [cytosol]
   Genes: SLC15A1 or SLC15A2 Closed in the default model.

2973. Transport of GluMetHis, Extracellular
   H+ [extracellular] + Glutamyl-Methioninyl-Histidine [extracellular] -> H+ [cytosol] + Glutamyl-Methioninyl-Histidine [cytosol]
   Genes: SLC15A1 or SLC15A2 Closed in the default model.

2974. Transport of GluThr, Extracellular
   H+ [extracellular] + Glutamyl-Threonine [extracellular] -> H+ [cytosol] + Glutamyl-Threonine [cytosol]
   Genes: SLC15A1 or SLC15A2 Closed in the default model.

2975. Transport of GluThrLys, Extracellular
   H+ [extracellular] + Glutamyl-Threonyl-Lysine [extracellular] -> H+ [cytosol] + Glutamyl-Threonyl-Lysine [cytosol]
   Genes: SLC15A1 or SLC15A2 Closed in the default model.

2976. Transport of GluTrpAla, Extracellular
   H+ [extracellular] + Glutamyl-Tryptophanyl-Alanine [extracellular] -> H+ [cytosol] + Glutamyl-Tryptophanyl-Alanine [cytosol]
   Genes: SLC15A1 or SLC15A2 Closed in the default model.

2977. Transport of GlyHisAsn, Extracellular
   H+ [extracellular] + Glycyl-Histidyl-Asparagine [extracellular] -> H+ [cytosol] + Glycyl-Histidyl-Asparagine [cytosol]
   Genes: SLC15A1 or SLC15A2 Closed in the default model.

2978. Transport of GlyHisLys, Extracellular
   H+ [extracellular] + Glycyl-Histidyl-Lysine [extracellular] -> H+ [cytosol] + Glycyl-Histidyl-Lysine [cytosol]
   Genes: SLC15A1 or SLC15A2 Closed in the default model.

2979. Transport of GlyLysCys, Extracellular
   H+ [extracellular] + Glycyl-Lysyl-Cysteine [extracellular] -> H+ [cytosol] + Glycyl-Lysyl-Cysteine [cytosol]
   Genes: SLC15A1 or SLC15A2 Closed in the default model.

2980. Transport of GlyLysPhe, Extracellular
   H+ [extracellular] + Glycyl-Lysyl-Phenylalanine [extracellular] -> H+ [cytosol] + Glycyl-Lysyl-Phenylalanine [cytosol]
   Genes: SLC15A1 or SLC15A2 Closed in the default model.

2981. Transport of GlytyrLys, Extracellular
   H+ [extracellular] + Glycyl-Tyrosyl-Lysine [extracellular] -> H+ [cytosol] + Glycyl-Tyrosyl-Lysine [cytosol]
   Genes: SLC15A1 or SLC15A2 Closed in the default model.

2982. Transport of GlyValHis, Extracellular
   H+ [extracellular] + Glycyl-Valyl-Histidine [extracellular] -> H+ [cytosol] + Glycyl-Valyl-Histidine [cytosol]
   Genes: SLC15A1 or SLC15A2 Closed in the default model.

2983. Transport of HisArgCys, Extracellular
   H+ [extracellular] + Histidyl-Arginyl-Cysteine [extracellular] -> H+ [cytosol] + Histidyl-Arginyl-Cysteine [cytosol]
   Genes: SLC15A1 or SLC15A2 Closed in the default model.

2984. Transport of HisArgSer, Extracellular
   H+ [extracellular] + Histidyl-Arginyl-Serine [extracellular] -> H+ [cytosol] + Histidyl-Arginyl-Serine [cytosol]
   Genes: SLC15A1 or SLC15A2 Closed in the default model.

2985. Transport of HisAsp, Extracellular
   H+ [extracellular] + Histidyl-Aspartate [extracellular] -> H+ [cytosol] + Histidyl-Aspartate [cytosol]
   Genes: SLC15A1 or SLC15A2 Closed in the default model.

2986. Transport of HisCysCys, Extracellular
   H+ [extracellular] + Histidyl-Cystyl-Cysteine [extracellular] -> H+ [cytosol] + Histidyl-Cystyl-Cysteine [cytosol]
   Genes: SLC15A1 or SLC15A2 Closed in the default model.

2987. Transport of HisGlnAla, Extracellular
   H+ [extracellular] + Histidyl-Glutaminyl-Alanine [extracellular] -> H+ [cytosol] + Histidyl-Glutaminyl-Alanine [cytosol]
   Genes: SLC15A1 or SLC15A2 Closed in the default model.

2988. Transport of HisGlu, Extracellular
   H+ [extracellular] + Histidyl-Glutamate [extracellular] -> H+ [cytosol] + Histidyl-Glutamate [cytosol]
   Genes: SLC15A1 or SLC15A2 Closed in the default model.

2989. Transport of HisGluGln, Extracellular
   H+ [extracellular] + Histidyl-Glutamyl-Glutamine [extracellular] -> H+ [cytosol] + Histidyl-Glutamyl-Glutamine [cytosol]
   Genes: SLC15A1 or SLC15A2 Closed in the default model.

2990. Transport of HisGlyLys, Extracellular
   H+ [extracellular] + Histidyl-Lysyl-Lysine [extracellular] -> H+ [cytosol] + Histidyl-Lysyl-Lysine [cytosol]
   Genes: SLC15A1 or SLC15A2 Closed in the default model.

2991. Transport of HisHisLys, Extracellular
   H+ [extracellular] + Histidyl-Histidyl-Lysine [extracellular] -> H+ [cytosol] + Histidyl-Histidyl-Lysine [cytosol]
   Genes: SLC15A1 or SLC15A2 Closed in the default model.

2992. Transport of HisLysAla, Extracellular
   H+ [extracellular] + Histidyl-Lysyl-Alanine [extracellular] -> H+ [cytosol] + Histidyl-Lysyl-Alanine [cytosol]
   Genes: SLC15A1 or SLC15A2 Closed in the default model.

2993. Transport of HisLysGlu, Extracellular
   H+ [extracellular] + Histidyl-Lysyl-Glutamate [extracellular] -> H+ [cytosol] + Histidyl-Lysyl-Glutamate [cytosol]
   Genes: SLC15A1 or SLC15A2 Closed in the default model.

2994. Transport of HisLysIle, Extracellular
   H+ [extracellular] + Histidyl-Lysyl-Isoleucine [extracellular] -> H+ [cytosol] + Histidyl-Lysyl-Isoleucine [cytosol]
   Genes: SLC15A1 or SLC15A2 Closed in the default model.

2995. Transport of HisLysThr, Extracellular
   H+ [extracellular] + Histidyl-Lysyl-Threonine [extracellular] -> H+ [cytosol] + Histidyl-Lysyl-Threonine [cytosol]
   Genes: SLC15A1 or SLC15A2 Closed in the default model.

2996. Transport of HisLysVal, Extracellular
   H+ [extracellular] + Histidyl-Lysyl-Valine [extracellular] -> H+ [cytosol] + Histidyl-Lysyl-Valine [cytosol]
   Genes: SLC15A1 or SLC15A2 Closed in the default model.

2997. Transport of HisMet, Extracellular
   H+ [extracellular] + Histidyl-Methionine [extracellular] -> H+ [cytosol] + Histidyl-Methionine [cytosol]
   Genes: SLC15A1 or SLC15A2 Closed in the default model.

2998. Transport of HisMetGln, Extracellular
   H+ [extracellular] + Histidyl-Methionyl-Glutamine [extracellular] -> H+ [cytosol] + Histidyl-Methionyl-Glutamine [cytosol]
   Genes: SLC15A1 or SLC15A2 Closed in the default model.

2999. Transport of HisPheArg, Extracellular
   H+ [extracellular] + Histidyl-Phenylalanyl-Arginine [extracellular] -> H+ [cytosol] + Histidyl-Phenylalanyl-Arginine [cytosol]
   Genes: SLC15A1 or SLC15A2 Closed in the default model.

3000. Transport of HisProLys, Extracellular
   H+ [extracellular] + Histidyl-Prolyl-Lysine [extracellular] -> H+ [cytosol] + Histidyl-Prolyl-Lysine [cytosol]
   Genes: SLC15A1 or SLC15A2 Closed in the default model.

3001. Transport of HisTrpHis, Extracellular
   H+ [extracellular] + Histidyl-Tryptophanyl-Histidine [extracellular] -> H+ [cytosol] + Histidyl-Tryptophanyl-Histidine [cytosol]
   Genes: SLC15A1 or SLC15A2 Closed in the default model.

3002. Transport of IleArgIle, Extracellular
   H+ [extracellular] + Isoleucyl-Arginyl-Isoleucine [extracellular] -> H+ [cytosol] + Isoleucyl-Arginyl-Isoleucine [cytosol]
   Genes: SLC15A1 or SLC15A2 Closed in the default model.

3003. Transport of IleAsnHis, Extracellular
   H+ [extracellular] + Isoleucyl-Asparaginyl-Histidine [extracellular] -> H+ [cytosol] + Isoleucyl-Asparaginyl-Histidine [cytosol]
   Genes: SLC15A1 or SLC15A2 Closed in the default model.

3004. Transport of IleAsp, Extracellular
   H+ [extracellular] + Isolecyl-Aspartate [extracellular] -> H+ [cytosol] + Isolecyl-Aspartate [cytosol]
   Genes: SLC15A1 or SLC15A2 Closed in the default model.

3005. Transport of IleGlnGlu, Extracellular
   H+ [extracellular] + Isolecyl-Glutaminyl-Glutamate [extracellular] -> H+ [cytosol] + Isolecyl-Glutaminyl-Glutamate [cytosol]
   Genes: SLC15A1 or SLC15A2 Closed in the default model.

3006. Transport of IleGlyArg, Extracellular
   H+ [extracellular] + Isolecyl-Glycyl-Arginine [extracellular] -> H+ [cytosol] + Isolecyl-Glycyl-Arginine [cytosol]
   Genes: SLC15A1 or SLC15A2 Closed in the default model.

3007. Transport of IleProLys, Extracellular
   H+ [extracellular] + Isolecyl-Prolyl-Lysine [extracellular] -> H+ [cytosol] + Isolecyl-Prolyl-Lysine [cytosol]
   Genes: SLC15A1 or SLC15A2 Closed in the default model.

3008. Transport of IleSerArg, Extracellular
   H+ [extracellular] + Isolecyl-Seryl-Arginine [extracellular] -> H+ [cytosol] + Isolecyl-Seryl-Arginine [cytosol]
   Genes: SLC15A1 or SLC15A2 Closed in the default model.

3009. Transport of IleTrptyr, Extracellular
   H+ [extracellular] + Isolecyl-Tryptophanyl-Tyrosine [extracellular] -> H+ [cytosol] + Isolecyl-Tryptophanyl-Tyrosine [cytosol]
   Genes: SLC15A1 or SLC15A2 Closed in the default model.

3010. Transport of LeuAlaArg, Extracellular
   H+ [extracellular] + Leucyl-Alanyl-Arginine [extracellular] -> H+ [cytosol] + Leucyl-Alanyl-Arginine [cytosol]
   Genes: SLC15A1 or SLC15A2 Closed in the default model.

3011. Transport of LeuAsnAsp, Extracellular
   H+ [extracellular] + Leucyl-Asparaginyl-Aspartate [extracellular] -> H+ [cytosol] + Leucyl-Asparaginyl-Aspartate [cytosol]
   Genes: SLC15A1 or SLC15A2 Closed in the default model.

3012. Transport of LeuAspLys, Extracellular
   H+ [extracellular] + Leucyl-Aspartyl-Lysine [extracellular] -> H+ [cytosol] + Leucyl-Aspartyl-Lysine [cytosol]
   Genes: SLC15A1 or SLC15A2 Closed in the default model.

3013. Transport of LeuLeuTrp, Extracellular
   H+ [extracellular] + Leucyl-Leucyl-Tryptophan [extracellular] -> H+ [cytosol] + Leucyl-Leucyl-Tryptophan [cytosol]
   Genes: SLC15A1 or SLC15A2 Closed in the default model.

3014. Transport of LeuPro, Extracellular
   H+ [extracellular] + Leucyl-Proline [extracellular] -> H+ [cytosol] + Leucyl-Proline [cytosol]
   Genes: SLC15A1 or SLC15A2 Closed in the default model.

3015. Transport of LeuProArg, Extracellular
   H+ [extracellular] + Leucyl-Prolyl-Arginine [extracellular] -> H+ [cytosol] + Leucyl-Prolyl-Arginine [cytosol]
   Genes: SLC15A1 or SLC15A2 Closed in the default model.

3016. Transport of LeuSerTrp, Extracellular
   H+ [extracellular] + Leucyl-Seryl-Tryptophan [extracellular] -> H+ [cytosol] + Leucyl-Seryl-Tryptophan [cytosol]
   Genes: SLC15A1 or SLC15A2 Closed in the default model.

3017. Transport of LeuTrp, Extracellular
   H+ [extracellular] + Leucyl-Tryptophan [extracellular] -> H+ [cytosol] + Leucyl-Tryptophan [cytosol]
   Genes: SLC15A1 or SLC15A2 Closed in the default model.

3018. Transport of LeuTrpArg, Extracellular
   H+ [extracellular] + Leucyl-Tryptophanyl-Arginine [extracellular] -> H+ [cytosol] + Leucyl-Tryptophanyl-Arginine [cytosol]
   Genes: SLC15A1 or SLC15A2 Closed in the default model.

3019. Transport of Leutyrtyr, Extracellular
   H+ [extracellular] + Leucyl-Tyrosyl-Tyrosine [extracellular] -> H+ [cytosol] + Leucyl-Tyrosyl-Tyrosine [cytosol]
   Genes: SLC15A1 or SLC15A2 Closed in the default model.

3020. Transport of LeuVal, Extracellular
   H+ [extracellular] + Leucyl-Valine [extracellular] -> H+ [cytosol] + Leucyl-Valine [cytosol]
   Genes: SLC15A1 or SLC15A2 Closed in the default model.

3021. Transport of LysArgLeu, Extracellular
   H+ [extracellular] + Lysyl-Arginyl-Leucine [extracellular] -> H+ [cytosol] + Lysyl-Arginyl-Leucine [cytosol]
   Genes: SLC15A1 or SLC15A2 Closed in the default model.

3022. Transport of LysCysHis, Extracellular
   H+ [extracellular] + Lysyl-Cysteinyl-Histidine [extracellular] -> H+ [cytosol] + Lysyl-Cysteinyl-Histidine [cytosol]
   Genes: SLC15A1 or SLC15A2 Closed in the default model.

3023. Transport of LysGlnPhe, Extracellular
   H+ [extracellular] + Lysyl-Glutaminyl-Phenylalanine [extracellular] -> H+ [cytosol] + Lysyl-Glutaminyl-Phenylalanine [cytosol]
   Genes: SLC15A1 or SLC15A2 Closed in the default model.

Subsystem: Transport reactions